Sulfur metabolism in an organism or community that the file does not name
Subsystem of SRR9220556.asm1 (Gibbons-Lab/2021_microbiome_course_data), a genome-scale metabolic model of an organism or community that the file does not name. It holds 5 reactions and 5 genes.
The model file names no subsystems; reactions are grouped by the subsystem or pathway that their identifiers have in BiGG, VMH, KEGG or MetaCyc, so a group may be only a fragment of its pathway.

1. Adenosine 5'-phosphosulfate reductase;, EC 1.8.4.10
   Adenosine 5'-phosphosulfate + Reduced thioredoxin -> AMP + 2 H+ + Sulfite + Oxidized thioredoxin  (cytosol)
   Genes: k141_121_24 or k141_153_41 or k141_97_16
   KEGG R07176; MetaNetX MNXR95901

2. Adenosine 5  phosphosulfate reductase
   Adenosine 5'-phosphosulfate + Glutaredoxin (reduced) -> AMP + Glutaredoxin (oxidized) + 2 H+ + Sulfite  (cytosol)
   Genes: k141_141_61

3. FMNH2 dependent monooxygenase  pentanesulfonate
   Reduced FMN + O2 + Pentanesulfonate -> FMN C17H19N4O9P + H2O + H+ + Pentanal + Sulfite  (cytosol)
   Genes: k141_18_93
   MetaNetX MNXR99493

4. FMNH2 dependent monooxygenase
   Reduced FMN + O2 + Taurine -> Aminoacetaldehyde + FMN C17H19N4O9P + H2O + H+ + Sulfite  (cytosol)
   Genes: k141_18_93
   MetaNetX MNXR99498

5. Aminoacetaldehyde oxidation
   Aminoacetaldehyde + H2O + NAD+ <-> Glycine + 2 H+ + NADH  (cytosol)
   MetaNetX MNXR95752

Genes: k141_121_24, k141_153_41, k141_97_16, k141_141_61, k141_18_93